MGYG000309618.gff (ParkinsonLab/ChickenGIT_modeling): Bifidobacterium shunt
Organism: an organism or community that the file does not name
21 reactions and 6 genes.

reaction | equation | compartment | EC | gene rule | PMID
rxn00148_c0: ATP:pyruvate 2-O-phosphotransferase | ADP + H+ + Phosphoenolpyruvate -> ATP + Pyruvate | cytosol | 2.7.1.40 | MGYG000309618_19_3958_2576 | -
rxn00225_c0: ATP:acetate phosphotransferase | ATP + Acetate <-> ADP + Acetylphosphate | cytosol | 2.7.2.1 | MGYG000309618_21_16668_17849 | -
rxn00304_c0: GTP:pyruvate 2-O-phosphotransferase | H+ + Phosphoenolpyruvate + GDP -> Pyruvate + GTP | cytosol | 2.7.1.40 | MGYG000309618_19_3958_2576 | -
rxn00411_c0: CTP:pyruvate 2-O-phosphotransferase | H+ + Phosphoenolpyruvate + CDP -> Pyruvate + CTP | cytosol | 2.7.1.40 | MGYG000309618_19_3958_2576 | -
rxn00460_c0: UTP:pyruvate 2-O-phosphotransferase | H+ + Phosphoenolpyruvate + UDP -> Pyruvate + UTP | cytosol | 2.7.1.40 | MGYG000309618_19_3958_2576 | -
rxn00517_c0: ITP:pyruvate 2-O-phosphotransferase | H+ + Phosphoenolpyruvate + IDP -> Pyruvate + ITP | cytosol | 2.7.1.40 | MGYG000309618_19_3958_2576 | -
rxn00840_c0: dATP:pyruvate 2-O-phosphotransferase | H+ + Phosphoenolpyruvate + dADP -> Pyruvate + dATP | cytosol | 2.7.1.40 | MGYG000309618_19_3958_2576 | -
rxn01106_c0: 2-Phospho-D-glycerate 2,3-phosphomutase | 2-Phospho-D-glycerate <-> 3-Phosphoglycerate | cytosol | 5.4.2.12 | MGYG000309618_1_3116_1731 | -
rxn01100_c0: ATP:3-phospho-D-glycerate 1-phosphotransferase | ATP + 3-Phosphoglycerate <-> ADP + 1,3-Bisphospho-D-glycerate | cytosol | 2.7.2.3 | MGYG000309618_2_4415_2475 | -
rxn00781_c0: D-Glyceraldehyde-3-phosphate:NAD+ oxidoreductase(phosphorylating) | Phosphate + NAD + Glyceraldehyde3-phosphate <-> H+ + NADH + 1,3-Bisphospho-D-glycerate | cytosol | 1.2.1.12 | MGYG000309618_1_127517_126558 | -
rxn01354_c0: dGTP:pyruvate 2-O-phosphotransferase | H+ + Phosphoenolpyruvate + dGDP -> Pyruvate + dGTP | cytosol | 2.7.1.40 | MGYG000309618_19_3958_2576 | -
rxn01667_c0: NTP:pyruvate O2-phosphotransferase | H+ + Phosphoenolpyruvate + NDP -> Pyruvate + NTP | cytosol | 2.7.1.40 | MGYG000309618_19_3958_2576 | -
rxn00785_c0: D-Fructose 6-phosphate:D-glyceraldehyde-3-phosphate glycolaldehyde transferase | D-fructose-6-phosphate + Glyceraldehyde3-phosphate <-> D-Xylulose5-phosphate + D-Erythrose4-phosphate | cytosol | 2.2.1.1 | MGYG000309618_14_9496_7565 | -
rxn01200_c0: Sedoheptulose-7-phosphate:D-glyceraldehyde-3-phosphate glycolaldehyde transferase | Glyceraldehyde3-phosphate + Sedoheptulose7-phosphate <-> D-Xylulose5-phosphate + ribose-5-phosphate | cytosol | 2.2.1.1 | MGYG000309618_14_9496_7565 | -
rxn04443_c0: sedoheptulose-7-phosphate:D-glyceraldehyde-3-phosphate glycolaldehydetransferase | ribose-5-phosphate + Aminofructose 6-phosphate <-> Sedoheptulose7-phosphate + Iminoerythrose 4-phosphate | cytosol | 2.2.1.1 | MGYG000309618_14_9496_7565 | -
rxn04678_c0: D-Sedoheptulose-7-phosphate:thiamin diphosphate glycolaldehydetransferase | Sedoheptulose7-phosphate + TPP <-> ribose-5-phosphate + 2-(1,2-Dihydroxyethyl)-TPP | cytosol | 2.2.1.1 | MGYG000309618_14_9496_7565 | -
rxn04676_c0: D-xylulose-5-phosphate:thiamin diphosphate glycolaldehydetransferase | D-Xylulose5-phosphate + TPP <-> Glyceraldehyde3-phosphate + 2-(1,2-Dihydroxyethyl)-TPP | cytosol | 2.2.1.1 | MGYG000309618_14_9496_7565 | -
rxn15228_c0: Sedoheptulose-7-phosphate:D-glyceraldehyde-3-phosphate glycolaldehyde transferase | Glyceraldehyde3-phosphate + Sedoheptulose7-phosphate <-> D-Xylulose5-phosphate + alpha-D-Ribose 5-phosphate | cytosol | 2.2.1.1 | MGYG000309618_14_9496_7565 | -
rxn15271_c0: beta-D-Fructose 6-phosphate:D-glyceraldehyde-3-phosphate glycolaldehyde transferase | Glyceraldehyde3-phosphate + 6-O-phosphonato-beta-D-fructofuranose <-> D-Xylulose5-phosphate + D-Erythrose4-phosphate | cytosol | 2.2.1.1 | MGYG000309618_14_9496_7565 | -
rxn15630_c0: sedoheptulose-7-phosphate:D-glyceraldehyde-3-phosphate glycolaldehydetransferase | Aminofructose 6-phosphate + alpha-D-Ribose 5-phosphate <-> Sedoheptulose7-phosphate + Iminoerythrose 4-phosphate | cytosol | 2.2.1.1 | MGYG000309618_14_9496_7565 | -
rxn15640_c0: D-Sedoheptulose-7-phosphate:thiamin diphosphate glycolaldehydetransferase | Sedoheptulose7-phosphate + TPP <-> 2-(1,2-Dihydroxyethyl)-TPP + alpha-D-Ribose 5-phosphate | cytosol | 2.2.1.1 | MGYG000309618_14_9496_7565 | -